Lysine metabolism in Bacteroides eggerthii DSM 20697
Subsystem of AGORA 1.03 Bacteroides eggerthii DSM 20697, a genome-scale metabolic model of Bacteroides eggerthii DSM 20697. It holds 7 reactions and 5 genes.

reaction | equation | compartment | EC | gene rule | PMID
L,L-diaminopimelate aminotransferase | LL-2,6-Diaminoheptanedioate + 2-Oxoglutarate <=> L-glutamate(1-) + H2O + H+ + 2,3,4,5-Tetrahydrodipicolinate | cytosol | - | 483216.6.peg.2426 | -
6-Amino-2-oxohexanoate cyclation | 6-amino-2-oxohexanoic acid <=> 1-piperideine-2-carboxylate + H2O | cytosol | - | - | -
diaminopimelate epimerase | LL-2,6-Diaminoheptanedioate <=> meso-2,6-Diaminoheptanedioate | cytosol | 5.1.1.7 | 483216.6.peg.2425 | -
diaminopimelate decarboxylase | meso-2,6-Diaminoheptanedioate + H+ => CO2 + L-lysinium(1+) | cytosol | 4.1.1.20 | 483216.6.peg.1300 | -
dihydrodipicolinate synthase | L-Aspartate 4-semialdehyde + pyruvate => 2,3-Dihydrodipicolinate + 2 H2O + H+ | cytosol | - | 483216.6.peg.2290 | -
dihydrodipicolinate reductase (NADPH) | 2,3-Dihydrodipicolinate + H+ + NADPH => NADP+ + 2,3,4,5-Tetrahydrodipicolinate | cytosol | 1.3.1.26 | 483216.6.peg.3150 | -
L-2-Amino-6-oxopimelate conversion to 2,3,4,5-Tetrahydrodipicolinate (spontaneous) | L-2-Amino-6-oxopimelate => H2O + H+ + 2,3,4,5-Tetrahydrodipicolinate | cytosol | - | - | -